One subsystem of iAI563 (jopark/moorella_yarrowia), a genome-scale metabolic model of an organism or community that the file does not name: 26 reactions and 10 genes.

1. Acetyl-CoA:acetyl-CoA C-acetyltransferase, EC 2.3.1.9
   2 Acetyl-coenzyme A <-> CoenzymeA + 3-Acetoacetyl-CoA  (cytoplasm)
   Genes: Moth_1260

2. Acetyl-CoA:acetyl-CoA C-acetyltransferase, EC 2.3.1.9
   Acetyl-coenzyme A + Butyryl-CoA <-> CoenzymeA + 3-Ketohexanoyl-CoA  (cytoplasm)
   Genes: Moth_1260

3. acetyl-CoA:[acyl-carrier-protein] S-acetyltransferase, EC 2.3.1.38
   Acetyl-coenzyme A + Acyl-carrier-protein <-> CoenzymeA + Acetyl-[acyl-carrier-protein]  (cytoplasm)
   Genes: Moth_0945 and Moth_0950

4. CoA:apo-[acyl-carrier-protein] pantetheinephosphotransferase, EC 2.7.8.7
   CoenzymeA + Apo-[acyl-carrier-protein] <-> Acyl-carrier-protein + Adenosine3-5-bisphosphate  (cytoplasm)
   Genes: Moth_2169

5. malonyl-ACP:[acyl-carrier-protein] transferase, EC 2.3.1.0
   Acyl-carrier-protein + Malonyl-coenzyme A <-> CoenzymeA + Malonyl-[acyl-carrier-protein]  (cytoplasm)
   Genes: Moth_0947

6. acetyl-CoA carboxylase, EC 6.4.1.2
   Adenosine-5'-triphosphate + Acetyl-coenzyme A + Bicarbonate -> Orthophosphoric-acid + H+ + Adenosine-5'-diphosphate + Malonyl-coenzyme A  (cytoplasm)
   Genes: Moth_1155

7. CDP-diacylglycerol synthetase (n-C12:0), EC 2.7.7.41
   Cytidine-triphosphate + 1,2-didodecanoyl-sn-glycerol-3-phosphate <-> Pyrophosphate + CDP-1,2-didodecanoylglycerol  (cytoplasm)
   Genes: Moth_1039

8. Phosphatidylglycerol synthase (n-C12:0), EC 2.7.8.5
   L-Glycerol-1-phosphate + CDP-1,2-didodecanoylglycerol <-> Cytidylic-acid + Phosphatidylglycerophosphate-didodecanoyl  (cytoplasm)
   Genes: Moth_1075

9. Phosphatidylglycerol synthase (n-C14:0), EC 2.7.8.5
   L-Glycerol-1-phosphate + CDP-1,2-ditetradecanoylglycerol <-> Cytidylic-acid + Phosphatidylglycerophosphate-ditetradecanoyl  (cytoplasm)
   Genes: Moth_1075

10. Phosphatidylglycerol synthase (n-C14:1), EC 2.7.8.5
   L-Glycerol-1-phosphate + CDP-1,2-ditetradec-7-enoylglycerol <-> Cytidylic-acid + Phosphatidylglycerophosphate-ditetradec-7-enoyl  (cytoplasm)
   Genes: Moth_1075

11. Phosphatidylglycerol synthase (n-C16:0), EC 2.7.8.5
   L-Glycerol-1-phosphate + CDP-1,2-dihexadecanoylglycerol <-> Cytidylic-acid + Phosphatidylglycerophosphate-dihexadecanoyl  (cytoplasm)
   Genes: Moth_1075

12. Phosphatidylglycerol synthase (n-C16:1), EC 2.7.8.5
   L-Glycerol-1-phosphate + CDP-1,2-dihexadec-9-enoylglycerol <-> Cytidylic-acid + Phosphatidylglycerophosphate-dihexadec-9-enoyl  (cytoplasm)
   Genes: Moth_1075

13. Phosphatidylglycerol synthase (n-C18:0), EC 2.7.8.5
   L-Glycerol-1-phosphate + CDP-1,2-dioctadecanoylglycerol <-> Cytidylic-acid + Phosphatidylglycerophosphate-dioctadecanoyl  (cytoplasm)
   Genes: Moth_1075

14. Phosphatidylglycerol synthase (n-C18:1), EC 2.7.8.5
   L-Glycerol-1-phosphate + CDP-1,2-dioctadec-11-enoylglycerol <-> Cytidylic-acid + Phosphatidylglycerophosphate-dioctadec-11-enoyl  (cytoplasm)
   Genes: Moth_1075

15. CDP-diacylglycerol synthetase (n-C14:0), EC 2.7.7.41
   Cytidine-triphosphate + 1,2-ditetradecanoyl-sn-glycerol-3-phosphate <-> Pyrophosphate + CDP-1,2-ditetradecanoylglycerol  (cytoplasm)
   Genes: Moth_1039

16. CDP-diacylglycerol synthetase (n-C14:1), EC 2.7.7.41
   Cytidine-triphosphate + 1,2-ditetradec-7-enoyl-sn-glycerol-3-phosphate <-> Pyrophosphate + CDP-1,2-ditetradec-7-enoylglycerol  (cytoplasm)
   Genes: Moth_1039

17. CDP-diacylglycerol synthetase (n-C16:0), EC 2.7.7.41
   Cytidine-triphosphate + 1,2-dihexadecanoyl-sn-glycerol-3-phosphate <-> Pyrophosphate + CDP-1,2-dihexadecanoylglycerol  (cytoplasm)
   Genes: Moth_1039

18. CDP-diacylglycerol synthetase (n-C16:1), EC 2.7.7.41
   Cytidine-triphosphate + 1,2-dihexadec-9-enoyl-sn-glycerol-3-phosphate <-> Pyrophosphate + CDP-1,2-dihexadec-9-enoylglycerol  (cytoplasm)
   Genes: Moth_1039

19. CDP-diacylglycerol synthetase (n-C18:0), EC 2.7.7.41
   Cytidine-triphosphate + 1,2-dioctadecanoyl-sn-glycerol-3-phosphate <-> Pyrophosphate + CDP-1,2-dioctadecanoylglycerol  (cytoplasm)
   Genes: Moth_1039

20. CDP-diacylglycerol synthetase (n-C18:1), EC 2.7.7.41
   Cytidine-triphosphate + 1,2-dioctadec-11-enoyl-sn-glycerol-3-phosphate <-> Pyrophosphate + CDP-1,2-dioctadec-11-enoylglycerol  (cytoplasm)
   Genes: Moth_1039

21. glycerol-3-phosphate acyltransferase (C12:0), EC 2.3.1.15
   Dodecanoyl-[acyl-carrier-protein] + L-Glycerol-1-phosphate -> 1-dodecanoyl-sn-glycerol-3-phosphate + Acyl-carrier-protein  (cytoplasm)
   Genes: Moth_1321 and Moth_0944

22. glycerol-3-phosphate acyltransferase (C14:0), EC 2.3.1.15
   Tetradecanoyl-[acp] + L-Glycerol-1-phosphate -> Acyl-carrier-protein + 1-tetradecanoyl-sn-glycerol-3-phosphate  (cytoplasm)
   Genes: Moth_1321 and Moth_0944

23. glycerol-3-phosphate acyltransferase (C14:1), EC 2.3.1.15
   L-Glycerol-1-phosphate + Tetradecenoyl-ACP -> Acyl-carrier-protein + 1-tetradec-7-enoyl-sn-glycerol-3-phosphate  (cytoplasm)
   Genes: Moth_1321 and Moth_0944

24. glycerol-3-phosphate acyltransferase (C16:0), EC 2.3.1.15
   Palmitoyl-ACP + L-Glycerol-1-phosphate -> Acyl-carrier-protein + 1-hexadecanoyl-sn-glycerol-3-phosphate  (cytoplasm)
   Genes: Moth_1321 and Moth_0944

25. glycerol-3-phosphate acyltransferase (C16:1), EC 2.3.1.15
   Hexadecenoyl-ACP + L-Glycerol-1-phosphate -> Acyl-carrier-protein + 1-hexadec-9-enoyl-sn-glycerol-3-phosphate  (cytoplasm)
   Genes: Moth_1321 and Moth_0944

26. glycerol-3-phosphate acyltransferase (C18:1), EC 2.3.1.15
   Oleoyl-[acyl-carrier-protein] + L-Glycerol-1-phosphate -> Acyl-carrier-protein + 1-octadec-11-enoyl-sn-glycerol-3-phosphate  (cytoplasm)
   Genes: Moth_1321 and Moth_0944

Genes: Moth_1260, Moth_1155, Moth_0945, Moth_0950, Moth_2169, Moth_1039, Moth_1321, Moth_0944, Moth_0947, Moth_1075

Subsystem: Lipid Metabolism